# Biosynthesis of secondary metabolites - Yersinia ruckeri Big Creek 74 (serotype O2) (part 3 of 3)
KEGG pathway yrb01110
Organism: Yersinia ruckeri Big Creek 74 (serotype O2) (Prokaryotes > Bacteria > Enterobacteria > Yersinia)
Projected from a reference pathway through KEGG orthologs, so not all of it need apply to this organism.

Further reactions
* ATP + Glycerol <=> ADP + sn-Glycerol 3-phosphate (R00847, EC 2.7.1.30). Catalysed by glycerol kinase: glpK (UGYR_09735).
* Links Glycerol and Glycerone. Glycerol + NAD+ <=> Glycerone + NADH + H+ (R01034, EC 1.1.1.6). Catalysed by glycerol dehydrogenase: gldA (UGYR_12660).
* Phosphatidate <=> CDP-diacylglycerol. CDP-diacylglycerol + H2O <=> CMP + Phosphatidate (R01797, EC 3.6.1.26). Catalysed by CDP-diacylglycerol pyrophosphatase: UGYR_10755.
* CDP-diacylglycerol <=> Phosphatidylserine. CDP-diacylglycerol + L-Serine <=> CMP + Phosphatidylserine (R01800, EC 2.7.8.8). Catalysed by CDP-diacylglycerol---serine O-phosphatidyltransferase: pssA (UGYR_06510).
* Phosphatidylserine <=> Phosphatidylethanolamine. Phosphatidylserine <=> Phosphatidylethanolamine + CO2 (R02055, EC 4.1.1.65). Catalysed by phosphatidylserine decarboxylase: UGYR_11695.
* Phosphatidate <=> CDP-diacylglycerol. CTP + Phosphatidate <=> Diphosphate + CDP-diacylglycerol (R01799, EC 2.7.7.41). Catalysed by phosphatidate cytidylyltransferase: cdsA (UGYR_06675).
* Phosphatidate <=> 1-Acyl-sn-glycerol 3-phosphate. Phosphatidate + CoA <=> 1-Acyl-sn-glycerol 3-phosphate + Acyl-CoA (R02241, EC 2.3.1.51). Catalysed by 1-acyl-sn-glycerol-3-phosphate acyltransferase: UGYR_07605.
* 1,2-Diacyl-sn-glycerol <=> Phosphatidate. ATP + 1,2-Diacyl-sn-glycerol <=> ADP + Phosphatidate (R02240, EC 2.7.1.107). Catalysed by diacylglycerol kinase (ATP): UGYR_08440.
* ADP <=> ATP. ATP + NDP <=> ADP + Nucleoside triphosphate (R00331, EC 2.7.4.6). Catalysed by nucleoside-diphosphate kinase: UGYR_05855.
* L-Glutamate 5-semialdehyde <=> L-Glutamyl 5-phosphate. L-Glutamate 5-semialdehyde + Orthophosphate + NADP+ <=> L-Glutamyl 5-phosphate + NADPH + H+ (R03313, EC 1.2.1.41). Catalysed by glutamate-5-semialdehyde dehydrogenase: UGYR_14235.
* N-Acetyl-L-glutamate 5-semialdehyde <=> N-Acetyl-L-glutamate 5-phosphate. N-Acetyl-L-glutamate 5-semialdehyde + Orthophosphate + NADP+ <=> N-Acetyl-L-glutamate 5-phosphate + NADPH + H+ (R03443, EC 1.2.1.38). Catalysed by N-acetyl-gamma-glutamyl-phosphate reductase: UGYR_09635.
* L-Ornithine <=> Putrescine. L-Ornithine <=> Putrescine + CO2 (R00670, EC 4.1.1.17). Catalysed by ornithine decarboxylase: UGYR_12145.
* S-Adenosylmethioninamine + Putrescine <=> Spermidine. S-Adenosylmethioninamine + Putrescine <=> 5'-Methylthioadenosine + Spermidine (R01920, EC 2.5.1.16). Catalysed by spermidine synthase: UGYR_13320.
* sn-Glycerol 3-phosphate <=> Glycerone phosphate. sn-Glycerol 3-phosphate + NAD+ <=> Glycerone phosphate + NADH + H+ (R00842, EC 1.1.1.94). Catalysed by glycerol-3-phosphate dehydrogenase (NAD(P)+): UGYR_09810.
* sn-Glycerol 3-phosphate <=> Glycerone phosphate. sn-Glycerol 3-phosphate + NADP+ <=> Glycerone phosphate + NADPH + H+ (R00844, EC 1.1.1.94). Catalysed by glycerol-3-phosphate dehydrogenase (NAD(P)+): UGYR_09810.
* sn-Glycerol 3-phosphate <=> Glycerone phosphate. sn-Glycerol 3-phosphate + FAD <=> Glycerone phosphate + FADH2 (R00848, EC 1.1.5.3). Catalysed by glycerol-3-phosphate dehydrogenase: UGYR_09190, glpD (UGYR_10895); glycerol-3-phosphate dehydrogenase subunit B: UGYR_09185; glycerol-3-phosphate dehydrogenase subunit C: glpC (UGYR_09180).
* sn-Glycerol 3-phosphate <=> 1-Acyl-sn-glycerol 3-phosphate. sn-Glycerol 3-phosphate + Acyl-CoA <=> 1-Acyl-sn-glycerol 3-phosphate + CoA (R00851, EC 2.3.1.15). Catalysed by glycerol-3-phosphate O-acyltransferase: UGYR_08445.
* sn-Glycerol 3-phosphate <=> 1-Acyl-sn-glycerol 3-phosphate. Acyl phosphate + sn-Glycerol 3-phosphate <=> 1-Acyl-sn-glycerol 3-phosphate + Orthophosphate (R12241, EC 2.3.1.275). Catalysed by acyl phosphate:glycerol-3-phosphate acyltransferase: UGYR_07715.
* D-Ribulose 5-phosphate <=> D-Xylulose 5-phosphate (R01529, EC 5.1.3.1). Catalysed by ribulose-phosphate 3-epimerase: UGYR_11085.
* 2-Polyprenyl-6-methoxyphenol <=> 2-Polyprenyl-6-methoxy-1,4-benzoquinone. 2-Polyprenyl-6-methoxyphenol + Oxygen <=> 2-Polyprenyl-6-methoxy-1,4-benzoquinone + H2O (R08773, EC 1.14.13.-). Catalysed by 2-octaprenyl-6-methoxyphenol hydroxylase: UGYR_07115.
* 2-Polyprenyl-6-methoxy-1,4-benzoquinone <=> 2-Polyprenyl-3-methyl-6-methoxy-1,4-benzoquinone. 2-Polyprenyl-6-methoxy-1,4-benzoquinone + S-Adenosyl-L-methionine <=> 2-Polyprenyl-3-methyl-6-methoxy-1,4-benzoquinone + S-Adenosyl-L-homocysteine (R08774). Catalysed by demethylmenaquinone methyltransferase / 2-methoxy-6-polyprenyl-1,4-benzoquinol methylase: ubiE.
* 2-Polyprenyl-3-methyl-6-methoxy-1,4-benzoquinone <=> 2-Polyprenyl-3-methyl-5-hydroxy-6-methoxy-1,4-benzoquinone. 2-Polyprenyl-3-methyl-6-methoxy-1,4-benzoquinone + Reduced acceptor + Oxygen <=> 2-Polyprenyl-3-methyl-5-hydroxy-6-methoxy-1,4-benzoquinone + Acceptor + H2O (R08775, EC 1.14.13.-). Catalysed by 3-demethoxyubiquinol 3-hydroxylase: ubiF.
* D-Fructose 6-phosphate <=> D-Fructose 1,6-bisphosphate. ATP + D-Fructose 6-phosphate <=> ADP + D-Fructose 1,6-bisphosphate (R00756, EC 2.7.1.11). Catalysed by 6-phosphofructokinase 1: UGYR_09775; 6-phosphofructokinase 2: UGYR_07385.
* D-Fructose 1,6-bisphosphate <=> Glycerone phosphate + D-Glyceraldehyde 3-phosphate (R01068, EC 4.1.2.13). Catalysed by fructose-bisphosphate aldolase, class II: UGYR_07170.
* D-Glyceraldehyde 3-phosphate <=> Glycerone phosphate (R01015, EC 5.3.1.1). Catalysed by triosephosphate isomerase (TIM): UGYR_09765.
* D-Glyceraldehyde 3-phosphate <=> 3-Phospho-D-glyceroyl phosphate. D-Glyceraldehyde 3-phosphate + Orthophosphate + NAD+ <=> 3-Phospho-D-glyceroyl phosphate + NADH + H+ (R01061, EC 1.2.1.12). Catalysed by glyceraldehyde 3-phosphate dehydrogenase (phosphorylating): UGYR_01210.
* D-Glyceraldehyde 3-phosphate + D-Fructose 6-phosphate <=> D-Erythrose 4-phosphate + D-Xylulose 5-phosphate. D-Fructose 6-phosphate + D-Glyceraldehyde 3-phosphate <=> D-Erythrose 4-phosphate + D-Xylulose 5-phosphate (R01067, EC 2.2.1.1). Catalysed by transketolase: UGYR_07185.
* D-Glyceraldehyde 3-phosphate + Sedoheptulose 7-phosphate <=> D-Xylulose 5-phosphate + D-Ribose 5-phosphate. Sedoheptulose 7-phosphate + D-Glyceraldehyde 3-phosphate <=> D-Ribose 5-phosphate + D-Xylulose 5-phosphate (R01641, EC 2.2.1.1). Catalysed by transketolase: UGYR_07185.
* D-Ribose 5-phosphate <=> 5-Phospho-alpha-D-ribose 1-diphosphate. ATP + D-Ribose 5-phosphate <=> AMP + 5-Phospho-alpha-D-ribose 1-diphosphate (R01049, EC 2.7.6.1). Catalysed by ribose-phosphate pyrophosphokinase: UGYR_00780.
* D-Ribose 5-phosphate <=> D-Ribulose 5-phosphate (R01056, EC 5.3.1.6). Catalysed by ribose 5-phosphate isomerase A: UGYR_07145.
* D-Glyceraldehyde 3-phosphate + Sedoheptulose 7-phosphate <=> D-Erythrose 4-phosphate + D-Fructose 6-phosphate. Sedoheptulose 7-phosphate + D-Glyceraldehyde 3-phosphate <=> D-Erythrose 4-phosphate + D-Fructose 6-phosphate (R08575, EC 2.2.1.2). Catalysed by transaldolase: UGYR_12865.
* D-Fructose 6-phosphate <=> D-Fructose 1,6-bisphosphate. D-Fructose 1,6-bisphosphate + H2O <=> D-Fructose 6-phosphate + Orthophosphate (R00762, EC 3.1.3.11). Catalysed by fructose-1,6-bisphosphatase II: UGYR_09740; fructose-1,6-bisphosphatase I: UGYR_11935.
* 2-Oxoadipate <=> Glutaryl-CoA. 2-Oxoadipate + CoA + NAD+ <=> Glutaryl-CoA + CO2 + NADH + H+ (R01933, EC 1.2.1.-). Catalysed by dihydrolipoyl dehydrogenase: UGYR_09580, UGYR_13290; 2-oxoglutarate dehydrogenase E2 component (dihydrolipoamide succinyltransferase): UGYR_15495.
* Indole <=> L-Tryptophan. L-Serine + Indole <=> L-Tryptophan + H2O (R00674, EC 4.2.1.20). Catalysed by tryptophan synthase alpha chain: UGYR_01490; tryptophan synthase beta chain: UGYR_01495.
* S-Adenosyl-L-methionine <=> S-Adenosylmethioninamine. S-Adenosyl-L-methionine + H+ <=> S-Adenosylmethioninamine + CO2 (R00178, EC 4.1.1.50). Catalysed by S-adenosylmethionine decarboxylase: UGYR_13315.
* L-Arginine <=> L-Citrulline. L-Arginine + H2O <=> L-Citrulline + Ammonia (R00552, EC 3.5.3.6). Catalysed by arginine deiminase: UGYR_03325.
* L-Arginine <=> Agmatine. L-Arginine <=> Agmatine + CO2 (R00566, EC 4.1.1.19). Catalysed by arginine decarboxylase: UGYR_15900; arginine decarboxylase: UGYR_07195.
* Agmatine <=> N-Carbamoylputrescine. Agmatine + H2O <=> N-Carbamoylputrescine + Ammonia (R01416, EC 3.5.3.12). Catalysed by agmatine deiminase: UGYR_07255.
* Prephenate <=> 3-(4-Hydroxyphenyl)pyruvate. Prephenate + NAD+ <=> 3-(4-Hydroxyphenyl)pyruvate + CO2 + NADH + H+ (R01728, EC 1.3.1.12). Catalysed by chorismate mutase / prephenate dehydrogenase: tyrA.
* Isocitrate <=> Oxalosuccinate. Isocitrate + NADP+ <=> Oxalosuccinate + NADPH + H+ (R01899, EC 1.1.1.42). Catalysed by isocitrate dehydrogenase: UGYR_00440.
* Oxalosuccinate <=> 2-Oxoglutarate. Oxalosuccinate <=> 2-Oxoglutarate + CO2 (R00268, EC 1.1.1.42). Catalysed by isocitrate dehydrogenase: UGYR_00440.
* (S)-Malate <=> Oxaloacetate. (S)-Malate + Quinone <=> Oxaloacetate + Hydroquinone (R00361, EC 1.1.5.4). Catalysed by malate dehydrogenase (quinone): UGYR_06395.
* (S)-Malate <=> Fumarate. (S)-Malate <=> Fumarate + H2O (R01082, EC 4.2.1.2). Catalysed by fumarate hydratase, class I: UGYR_13910; fumarate hydratase, class II: fumC (UGYR_01720).
* D-Glucose 1-phosphate <=> alpha-D-Glucose 6-phosphate (R00959, EC 5.4.2.2). Catalysed by phosphoglucomutase: UGYR_15365.
* alpha-D-Glucose 6-phosphate <=> beta-D-Glucose 6-phosphate (R02739, EC 5.1.3.15, 5.3.1.9). Catalysed by glucose-6-phosphate 1-epimerase: UGYR_01205; glucose-6-phosphate isomerase: pgi (UGYR_08500).
* beta-D-Glucose 6-phosphate <=> D-Glucono-1,5-lactone 6-phosphate. beta-D-Glucose 6-phosphate + NADP+ <=> D-Glucono-1,5-lactone 6-phosphate + NADPH + H+ (R02736, EC 1.1.1.363, 1.1.1.49). Catalysed by glucose-6-phosphate 1-dehydrogenase: UGYR_01040.
* D-Glucono-1,5-lactone 6-phosphate <=> 6-Phospho-D-gluconate. D-Glucono-1,5-lactone 6-phosphate + H2O <=> 6-Phospho-D-gluconate (R02035, EC 3.1.1.31). Catalysed by 6-phosphogluconolactonase: UGYR_15680.
* 6-Phospho-D-gluconate <=> D-Ribulose 5-phosphate. 6-Phospho-D-gluconate + NADP+ <=> D-Ribulose 5-phosphate + CO2 + NADPH + H+ (R01528, EC 1.1.1.44). Catalysed by 6-phosphogluconate dehydrogenase: UGYR_16140.
* 6-Phospho-D-gluconate <=> D-Ribulose 5-phosphate. 6-Phospho-D-gluconate + NAD+ <=> D-Ribulose 5-phosphate + CO2 + NADH + H+ (R10221, EC 1.1.1.343). Catalysed by 6-phosphogluconate dehydrogenase: UGYR_16140.
* beta-D-Glucose 6-phosphate <=> D-Glucono-1,5-lactone 6-phosphate. beta-D-Glucose 6-phosphate + NAD+ <=> D-Glucono-1,5-lactone 6-phosphate + NADH + H+ (R10907, EC 1.1.1.363). Catalysed by glucose-6-phosphate 1-dehydrogenase: UGYR_01040.
* alpha-D-Glucose 6-phosphate <=> beta-D-Fructose 6-phosphate (R02740, EC 5.3.1.9). Catalysed by glucose-6-phosphate isomerase: pgi.
* alpha-D-Glucose 6-phosphate <=> D-Fructose 6-phosphate (R13199, EC 5.3.1.9). Catalysed by glucose-6-phosphate isomerase: pgi.
* D-Glucose 1-phosphate <=> D-Glucose 6-phosphate (R08639, EC 5.4.2.2). Catalysed by phosphoglucomutase: UGYR_15365.
* D-Glucose 6-phosphate <=> D-Glucose. ATP + D-Glucose <=> ADP + D-Glucose 6-phosphate (R00299, EC 2.7.1.2). Catalysed by glucokinase: glk (UGYR_05205).
* D-Gluconic acid <=> 6-Phospho-D-gluconate. ATP + D-Gluconic acid <=> ADP + 6-Phospho-D-gluconate (R01737, EC 2.7.1.12). Catalysed by gluconokinase: idnK (UGYR_10850).
* D-Glucose 6-phosphate <=> D-Fructose 6-phosphate (R00771, EC 5.3.1.9). Catalysed by glucose-6-phosphate isomerase: pgi.
* 1D-myo-Inositol 3-phosphate <=> myo-Inositol. 1D-myo-Inositol 3-phosphate + H2O <=> myo-Inositol + Orthophosphate (R01187, EC 3.1.3.25). Catalysed by myo-inositol-1(or 4)-monophosphatase: UGYR_05930.
* Starch <=> D-Glucose 1-phosphate. Starch + Orthophosphate <=> Amylose + D-Glucose 1-phosphate (R02111, EC 2.4.1.1). Catalysed by glycogen phosphorylase: UGYR_10890, UGYR_10920, UGYR_15005; 4-alpha-glucanotransferase: malQ (UGYR_10925).
* L-Homoserine <=> O-Succinyl-L-homoserine. Succinyl-CoA + L-Homoserine <=> CoA + O-Succinyl-L-homoserine (R01777, EC 2.3.1.46). Catalysed by homoserine O-succinyltransferase/O-acetyltransferase: UGYR_08660.
* O-Succinyl-L-homoserine <=> Succinate + L-Cystathionine. O-Succinyl-L-homoserine + L-Cysteine <=> L-Cystathionine + Succinate (R03260, EC 2.5.1.48). Catalysed by cystathionine gamma-synthase: UGYR_09675.
* Succinate <=> Succinyl-CoA. ATP + Succinate + CoA <=> ADP + Orthophosphate + Succinyl-CoA (R00405, EC 6.2.1.5). Catalysed by succinyl-CoA synthetase alpha subunit: UGYR_15505; succinyl-CoA synthetase beta subunit: sucC (UGYR_15500).
* Succinate <=> Fumarate. Quinone + Succinate <=> Hydroquinone + Fumarate (R02164, EC 1.3.5.1). Catalysed by succinate dehydrogenase flavoprotein subunit: sdhA (UGYR_15480); succinate dehydrogenase iron-sulfur subunit: sdhB (UGYR_15485); succinate dehydrogenase cytochrome b subunit: UGYR_15470; succinate dehydrogenase membrane anchor subunit: sdhD (UGYR_15475); succinate dehydrogenase flavoprotein subunit: UGYR_11680; succinate dehydrogenase iron-sulfur subunit: UGYR_11675; succinate dehydrogenase subunit C: UGYR_11670; succinate dehydrogenase subunit D: UGYR_11665.
* L-Threonine <=> Glycine. L-Threonine <=> Glycine + Acetaldehyde (R00751, EC 4.1.2.48). Catalysed by threonine aldolase: UGYR_16345.
* L-Threonine <=> 2-Oxobutanoate. L-Threonine <=> 2-Oxobutanoate + Ammonia (R00996, EC 4.3.1.19). Catalysed by threonine dehydratase: UGYR_07405, UGYR_09465.
* Fe-coproporphyrin III <=> Coproporphyrin III. Fe-coproporphyrin III + 2 H+ <=> Coproporphyrin III + Fe2+ (R11329, EC 4.99.1.9). Catalysed by protoporphyrin/coproporphyrin ferrochelatase: UGYR_14730.
* Aminofructose 6-phosphate <=> Iminoerythrose 4-phosphate. Aminofructose 6-phosphate + D-Ribose 5-phosphate <=> Iminoerythrose 4-phosphate + Sedoheptulose 7-phosphate (R06590, EC 2.2.1.1). Catalysed by transketolase: UGYR_07185.
* AMP <=> ADP. ATP + AMP <=> 2 ADP (R00127, EC 2.7.4.3). Catalysed by adenylate kinase: adk (UGYR_14725).
* IMP <=> 1-(5'-Phosphoribosyl)-5-formamido-4-imidazolecarboxamide. IMP + H2O <=> 1-(5'-Phosphoribosyl)-5-formamido-4-imidazolecarboxamide (R01127, EC 3.5.4.10). Catalysed by phosphoribosylaminoimidazolecarboxamide formyltransferase / IMP cyclohydrolase: purH (UGYR_08695).
* IMP <=> Xanthosine 5'-phosphate. IMP + NAD+ + H2O <=> Xanthosine 5'-phosphate + NADH + H+ (R01130, EC 1.1.1.205). Catalysed by IMP dehydrogenase: UGYR_05805.
* Xanthosine 5'-phosphate <=> Xanthine. Xanthosine 5'-phosphate + Diphosphate <=> Xanthine + 5-Phospho-alpha-D-ribose 1-diphosphate (R02142, EC 2.4.2.22, 2.4.2.8). Catalysed by hypoxanthine phosphoribosyltransferase: UGYR_13335; xanthine phosphoribosyltransferase: UGYR_14215.
* Xanthosine 5'-phosphate <=> Xanthosine. Xanthosine 5'-phosphate + H2O <=> Xanthosine + Orthophosphate (R02719, EC 3.1.3.5). Catalysed by 5'-nucleotidase: UGYR_15290; 5'/3'-nucleotidase: surE (UGYR_13570); 5'-nucleotidase / UDP-sugar diphosphatase: ushA (UGYR_14750).
* Xanthosine <=> Xanthine. Xanthosine + Orthophosphate <=> Xanthine + alpha-D-Ribose 1-phosphate (R02297, EC 2.4.2.1). Catalysed by purine-nucleoside phosphorylase: deoD (UGYR_12765); purine/pyrimidine-nucleoside phosphorylase: UGYR_14295.
* L-Asparagine <=> L-Aspartate. ATP + L-Aspartate + Ammonia <=> AMP + Diphosphate + L-Asparagine (R00483, EC 6.3.1.1). Catalysed by aspartate--ammonia ligase: UGYR_10190.
* L-Asparagine <=> L-Aspartate. L-Asparagine + H2O <=> L-Aspartate + Ammonia (R00485, EC 3.5.1.1). Catalysed by L-asparaginase: ansA (UGYR_01230), ansB (UGYR_16475).
* Sulfate <=> Adenylyl sulfate. ATP + Sulfate <=> Diphosphate + Adenylyl sulfate (R00529, EC 2.7.7.4). Catalysed by sulfate adenylyltransferase subunit 1: cysN (UGYR_13535); sulfate adenylyltransferase subunit 2: UGYR_13530.
* L-Asparagine <=> L-Aspartate. ATP + L-Aspartate + L-Glutamine + H2O <=> AMP + Diphosphate + L-Asparagine + L-Glutamate (R00578, EC 6.3.5.4). Catalysed by asparagine synthase (glutamine-hydrolysing): asnB (UGYR_15285).
* N-Acetylornithine <=> L-Ornithine. N-Acetylornithine + H2O <=> Acetate + L-Ornithine (R00669, EC 3.5.1.16). Catalysed by acetylornithine deacetylase: UGYR_09640.
* Ethanol <=> Acetaldehyde. Ethanol + NAD+ <=> Acetaldehyde + NADH + H+ (R00754, EC 1.1.1.1). Catalysed by S-(hydroxymethyl)glutathione dehydrogenase / alcohol dehydrogenase: UGYR_16010; acetaldehyde dehydrogenase / alcohol dehydrogenase: UGYR_01330.
* 5-Phosphoribosylamine <=> 5-Phospho-alpha-D-ribose 1-diphosphate. 5-Phosphoribosylamine + Diphosphate + L-Glutamate <=> L-Glutamine + 5-Phospho-alpha-D-ribose 1-diphosphate + H2O (R01072, EC 2.4.2.14). Catalysed by amidophosphoribosyltransferase: UGYR_04925.
* L-Leucine <=> 4-Methyl-2-oxopentanoate. L-Leucine + 2-Oxoglutarate <=> 4-Methyl-2-oxopentanoate + L-Glutamate (R01090, EC 2.6.1.42). Catalysed by branched-chain amino acid aminotransferase: UGYR_09475.
* alpha-D-Glucose <=> beta-D-Glucose (R01602, EC 5.1.3.3). Catalysed by aldose 1-epimerase: galM (UGYR_15625).
* beta-D-Glucose <=> beta-D-Glucose 6-phosphate. ATP + beta-D-Glucose <=> ADP + beta-D-Glucose 6-phosphate (R01600, EC 2.7.1.2). Catalysed by glucokinase: glk.
* Apo-[acyl-carrier protein] <=> Acyl-carrier protein. CoA + Apo-[acyl-carrier protein] <=> Adenosine 3',5'-bisphosphate + Acyl-carrier protein (R01625, EC 2.7.8.7). Catalysed by holo-[acyl-carrier protein] synthase: acpS (UGYR_06070); enterobactin synthetase component D / holo-[acyl-carrier protein] synthase: UGYR_03970.
* alpha-D-Glucose <=> alpha-D-Glucose 6-phosphate. ATP + alpha-D-Glucose <=> ADP + alpha-D-Glucose 6-phosphate (R01786, EC 2.7.1.2). Catalysed by glucokinase: glk.
* (S)-3-Hydroxybutanoyl-CoA <=> Acetoacetyl-CoA. (S)-3-Hydroxybutanoyl-CoA + NAD+ <=> Acetoacetyl-CoA + NADH + H+ (R01975, EC 1.1.1.35). Catalysed by 3-hydroxyacyl-CoA dehydrogenase / enoyl-CoA hydratase / 3-hydroxybutyryl-CoA epimerase: fadJ (UGYR_05080); 3-hydroxyacyl-CoA dehydrogenase / enoyl-CoA hydratase / 3-hydroxybutyryl-CoA epimerase / enoyl-CoA isomerase: fadB (UGYR_08895).
* N-Acetylornithine <=> N-Acetyl-L-glutamate 5-semialdehyde. N-Acetylornithine + 2-Oxoglutarate <=> N-Acetyl-L-glutamate 5-semialdehyde + L-Glutamate (R02283, EC 2.6.1.11). Catalysed by acetylornithine/N-succinyldiaminopimelate aminotransferase: argD (UGYR_11165).
* (S)-3-Hydroxybutanoyl-CoA <=> Crotonoyl-CoA. (S)-3-Hydroxybutanoyl-CoA <=> Crotonoyl-CoA + H2O (R03026, EC 4.2.1.17). Catalysed by 3-hydroxyacyl-CoA dehydrogenase / enoyl-CoA hydratase / 3-hydroxybutyryl-CoA epimerase: fadJ; 3-hydroxyacyl-CoA dehydrogenase / enoyl-CoA hydratase / 3-hydroxybutyryl-CoA epimerase / enoyl-CoA isomerase: fadB.
* (S,S)-Butane-2,3-diol <=> (S)-Acetoin. (S,S)-Butane-2,3-diol + NAD+ <=> (S)-Acetoin + NADH + H+ (R03707, EC 1.1.1.76). Catalysed by meso-butanediol dehydrogenase / (S,S)-butanediol dehydrogenase / diacetyl reductase: UGYR_03470.
* 5-Phosphoribosylamine <=> 5'-Phosphoribosylglycinamide. ATP + 5-Phosphoribosylamine + Glycine <=> ADP + Orthophosphate + 5'-Phosphoribosylglycinamide (R04144, EC 6.3.4.13). Catalysed by phosphoribosylamine---glycine ligase: UGYR_08700.
* 5'-Phosphoribosylglycinamide <=> 5'-Phosphoribosyl-N-formylglycinamide. 10-Formyltetrahydrofolate + 5'-Phosphoribosylglycinamide <=> Tetrahydrofolate + 5'-Phosphoribosyl-N-formylglycinamide (R04325, EC 2.1.2.2). Catalysed by phosphoribosylglycinamide formyltransferase 1: purN (UGYR_05580).
* 5'-Phosphoribosyl-N-formylglycinamide <=> 2-(Formamido)-N1-(5'-phosphoribosyl)acetamidine. ATP + 5'-Phosphoribosyl-N-formylglycinamide + L-Glutamine + H2O <=> ADP + Orthophosphate + 2-(Formamido)-N1-(5'-phosphoribosyl)acetamidine + L-Glutamate (R04463, EC 6.3.5.3). Catalysed by phosphoribosylformylglycinamidine synthase: UGYR_06030.
* 2-(Formamido)-N1-(5'-phosphoribosyl)acetamidine <=> Aminoimidazole ribotide. ATP + 2-(Formamido)-N1-(5'-phosphoribosyl)acetamidine <=> ADP + Orthophosphate + Aminoimidazole ribotide (R04208, EC 6.3.3.1). Catalysed by phosphoribosylformylglycinamidine cyclo-ligase: UGYR_05575.
* Aminoimidazole ribotide <=> 5-Carboxyamino-1-(5-phospho-D-ribosyl)imidazole. ATP + Aminoimidazole ribotide + HCO3- <=> ADP + Orthophosphate + 5-Carboxyamino-1-(5-phospho-D-ribosyl)imidazole (R07404, EC 6.3.4.18). Catalysed by 5-(carboxyamino)imidazole ribonucleotide synthase: UGYR_14860.
* 5-Carboxyamino-1-(5-phospho-D-ribosyl)imidazole <=> 1-(5-Phospho-D-ribosyl)-5-amino-4-imidazolecarboxylate (R07405, EC 5.4.99.18). Catalysed by 5-(carboxyamino)imidazole ribonucleotide mutase: purE (UGYR_14865).
* 1-(5-Phospho-D-ribosyl)-5-amino-4-imidazolecarboxylate <=> 1-(5'-Phosphoribosyl)-5-amino-4-(N-succinocarboxamide)-imidazole. ATP + 1-(5-Phospho-D-ribosyl)-5-amino-4-imidazolecarboxylate + L-Aspartate <=> ADP + Orthophosphate + 1-(5'-Phosphoribosyl)-5-amino-4-(N-succinocarboxamide)-imidazole (R04591, EC 6.3.2.6). Catalysed by phosphoribosylaminoimidazole-succinocarboxamide synthase: UGYR_05520.
* 1-(5'-Phosphoribosyl)-5-amino-4-(N-succinocarboxamide)-imidazole <=> 1-(5'-Phosphoribosyl)-5-amino-4-imidazolecarboxamide. 1-(5'-Phosphoribosyl)-5-amino-4-(N-succinocarboxamide)-imidazole <=> Fumarate + 1-(5'-Phosphoribosyl)-5-amino-4-imidazolecarboxamide (R04559, EC 4.3.2.2). Catalysed by adenylosuccinate lyase: UGYR_00415.
* 1-(5'-Phosphoribosyl)-5-amino-4-imidazolecarboxamide <=> 1-(5'-Phosphoribosyl)-5-formamido-4-imidazolecarboxamide. 10-Formyltetrahydrofolate + 1-(5'-Phosphoribosyl)-5-amino-4-imidazolecarboxamide <=> Tetrahydrofolate + 1-(5'-Phosphoribosyl)-5-formamido-4-imidazolecarboxamide (R04560, EC 2.1.2.3). Catalysed by phosphoribosylaminoimidazolecarboxamide formyltransferase / IMP cyclohydrolase: purH.
* 5'-Phosphoribosylglycinamide <=> 5'-Phosphoribosyl-N-formylglycinamide. Formate + ATP + 5'-Phosphoribosylglycinamide <=> ADP + Orthophosphate + 5'-Phosphoribosyl-N-formylglycinamide (R06974, EC 6.3.1.21). Catalysed by phosphoribosylglycinamide formyltransferase 2: UGYR_03005.
* (2S,3S)-3-Hydroxy-2-methylbutanoyl-CoA <=> 2-Methylacetoacetyl-CoA. (2S,3S)-3-Hydroxy-2-methylbutanoyl-CoA + NAD+ <=> 2-Methylacetoacetyl-CoA + NADH + H+ (R04203, EC 1.1.1.35). Catalysed by 3-hydroxyacyl-CoA dehydrogenase / enoyl-CoA hydratase / 3-hydroxybutyryl-CoA epimerase: fadJ; 3-hydroxyacyl-CoA dehydrogenase / enoyl-CoA hydratase / 3-hydroxybutyryl-CoA epimerase / enoyl-CoA isomerase: fadB.
* (2S,3S)-3-Hydroxy-2-methylbutanoyl-CoA <=> 2-Methylbut-2-enoyl-CoA. (2S,3S)-3-Hydroxy-2-methylbutanoyl-CoA <=> 2-Methylbut-2-enoyl-CoA + H2O (R04204, EC 4.2.1.17). Catalysed by 3-hydroxyacyl-CoA dehydrogenase / enoyl-CoA hydratase / 3-hydroxybutyryl-CoA epimerase: fadJ; 3-hydroxyacyl-CoA dehydrogenase / enoyl-CoA hydratase / 3-hydroxybutyryl-CoA epimerase / enoyl-CoA isomerase: fadB.
* 2-Octaprenyl-6-methoxy-1,4-benzoquinone <=> 2-Octaprenyl-3-methyl-6-methoxy-1,4-benzoquinone. 2-Octaprenyl-6-methoxy-1,4-benzoquinone + S-Adenosyl-L-methionine <=> 2-Octaprenyl-3-methyl-6-methoxy-1,4-benzoquinone + S-Adenosyl-L-homocysteine (R04990). Catalysed by demethylmenaquinone methyltransferase / 2-methoxy-6-polyprenyl-1,4-benzoquinol methylase: ubiE.
* 2-Octaprenyl-3-methyl-5-hydroxy-6-methoxy-1,4-benzoquinone <=> Ubiquinone-8. 2-Octaprenyl-3-methyl-5-hydroxy-6-methoxy-1,4-benzoquinone + S-Adenosyl-L-methionine <=> Ubiquinone-8 + S-Adenosyl-L-homocysteine (R05614, EC 2.1.1.64). Catalysed by 2-polyprenyl-6-hydroxyphenyl methylase / 3-demethylubiquinone-9 3-methyltransferase: UGYR_04635.
* meso-2,3-Butanediol <=> (R)-Acetoin. meso-2,3-Butanediol + NAD+ <=> (R)-Acetoin + NADH + H+ (R10505, EC 1.1.1.-). Catalysed by meso-butanediol dehydrogenase / (S,S)-butanediol dehydrogenase / diacetyl reductase: UGYR_03470.
* UDP-glucose <=> D-Glucose 1-phosphate. UTP + D-Glucose 1-phosphate <=> Diphosphate + UDP-glucose (R00289, EC 2.7.7.9). Catalysed by UTP--glucose-1-phosphate uridylyltransferase: UGYR_16130, UGYR_16135; UTP---glucose-1-phosphate uridylyltransferase: UGYR_15025.
* D-Fructose <=> D-Fructose 6-phosphate. ATP + D-Fructose <=> ADP + D-Fructose 6-phosphate (R00760, EC 2.7.1.4). Catalysed by fructokinase: UGYR_14305.
* Sucrose <=> D-Fructose. Sucrose + H2O <=> D-Fructose + D-Glucose (R00801, EC 3.2.1.20). Catalysed by alpha-glucosidase: UGYR_14345.
* Enzyme N6-(dihydrolipoyl)lysine + NAD+ <=> Enzyme N6-(lipoyl)lysine + NADH + H+ (R07618, EC 1.8.1.4). Catalysed by dihydrolipoyl dehydrogenase: UGYR_09580, UGYR_13290.
* Sinigrin-6-phosphate + H2O <=> Allyl isothiocyanate + Sulfate + D-Glucose 6-phosphate (R13792, EC 3.2.1.86). Catalysed by 6-phospho-beta-glucosidase: UGYR_00455, UGYR_03275.

Other genes on the map
* glpE (UGYR_10910): thiosulfate sulfurtransferase [K02439; EC 2.8.1.1]
* UGYR_00260: phosphate acyltransferase [K03621; EC 2.3.1.274]
* UGYR_07250: carbon-nitrogen hydrolase [K12251; EC 3.5.1.53]
* UGYR_12125: SCP-2 sterol transfer family protein [K24843]

Modules complete in this genome
* Valine/isoleucine biosynthesis, pyruvate => valine / 2-oxobutanoate => isoleucine (M00019)
* Cysteine biosynthesis, serine => cysteine (M00021)
* Shikimate pathway, phosphoenolpyruvate + erythrose-4P => chorismate (M00022)
* Tryptophan biosynthesis, chorismate => tryptophan (M00023)
* Phenylalanine biosynthesis, chorismate => phenylpyruvate => phenylalanine (M00024)
* Riboflavin biosynthesis, plants and bacteria, GTP => riboflavin/FMN/FAD (M00125)
* Histidine biosynthesis, PRPP => histidine (M00026)
* Glyoxylate cycle (M00012)
* Menaquinone biosynthesis, chorismate (+ polyprenyl-PP) => menaquinol (M00116)
* Ubiquinone biosynthesis, prokaryotes, chorismate (+ polyprenyl-PP) => ubiquinol (M00117)
* Pantothenate biosynthesis, valine/L-aspartate => pantothenate (M00119)
* Threonine biosynthesis, aspartate => homoserine => threonine (M00018)
* Heme biosynthesis, plants and bacteria, glutamate => heme (M00121)
* Leucine biosynthesis, 2-oxoisovalerate => 2-oxoisocaproate (M00432)
* Siroheme biosynthesis, glutamyl-tRNA => siroheme (M00846)
* Ubiquinone biosynthesis, O2-independent, prokaryotes, chorismate (+ polyprenyl-PP) => ubiquinol (M00989)
